GCA_042849935.1 (dienerlab/2026_strain_course): L-asparagine biosynthesis III (tRNA-dependent)
Organism: an organism or community that the file does not name
7 reactions and 8 genes.

1. L-Glutamine amidohydrolase, EC 3.5.1.38, 3.5.1.1
   H2O + L-Glutamine → L-Glutamate + NH3  (cytosol)
   Genes: BAABZL010000001_1_4281
   KEGG R00256; MetaNetX MNXR100030

2. D-Glutamine amidohydrolase, EC 3.5.1.38, 3.5.1.1
   H2O + D-Glutamine → NH3 + D-Glutamate  (cytosol)
   Genes: BAABZL010000001_1_4281
   KEGG R01579; MetaNetX MNXR107063

3. L-Asparagine amidohydrolase, EC 3.5.1.38, 3.5.1.1
   H2O + L-Asparagine → NH3 + L-Aspartate  (cytosol)
   Genes: BAABZL010000001_1_4281
   KEGG R00485; MetaNetX MNXR96056

4. L-Aspartate ammonia-lyase, EC 4.3.1.1
   L-Aspartate → NH3 + Fumarate  (cytosol)
   Genes: BAABZL010000001_1_4281 or BAABZL010000001_1_5784
   KEGG R00490; MetaNetX MNXR96099

5. L-Aspartate:tRNAAsn ligase (AMP-forming), EC 6.1.1.23
   ATP + L-Aspartate + tRNA(Asn) → PPi + H+ + AMP + Asp-tRNA(Asn)  (cytosol)
   Genes: BAABZL010000001_1_4416 or BAABZL010000001_1_5439
   KEGG R03647; MetaNetX MNXR96102

6. asparaginyl-tRNA synthase (glutamine-hydrolysing), EC 6.3.5.6
   2 H2O + ATP + L-Glutamine + Asp-tRNA(Asn) → Phosphate + 2 H+ + ADP + L-Glutamate + L-Asparagine + tRNA(Asn)  (cytosol)
   Genes: (BAABZL010000001_1_2224 or BAABZL010000001_1_2225 or BAABZL010000001_1_4414) and BAABZL010000001_1_4413

7. L-Aspartate:tRNA(Asp) ligase (AMP-forming), EC 6.1.1.23
   ATP + L-Aspartate + tRNA(Asp) ⇌ PPi + H+ + AMP + L-Aspartyl-tRNA(Asp)  (cytosol)
   Genes: BAABZL010000001_1_4416 or BAABZL010000001_1_5439
   KEGG R05577; MetaNetX MNXR96101

Genes: BAABZL010000001_1_4281, BAABZL010000001_1_5784, BAABZL010000001_1_4416, BAABZL010000001_1_5439, BAABZL010000001_1_2224, BAABZL010000001_1_2225, BAABZL010000001_1_4414, BAABZL010000001_1_4413